Clostridium spiroforme DSM 1552 (cgj-tang/MAMBO_MCMC_run): Pentose phosphate pathway
Organism: Thomasclavelia spiroformis DSM 1552
9 reactions and 13 genes.
The model file names no subsystems; reactions are grouped by the subsystem or pathway that their identifiers have in BiGG, VMH, KEGG or MetaCyc, so a group may be only a fragment of its pathway.

1. alpha-D-Glucose 6-phosphate ketol-isomerase, EC 5.3.1.9
   D-Glucose 6-phosphate ⇌ beta-D-glucose 6-phosphate  (cytosol)
   Genes: 0000000.0.peg.201

2. 6-phosphogluconolactonase, EC 3.1.1.31
   6-phospho-D-glucono-1,5-lactone + H2O → 6-Phospho-D-gluconate + H+  (cytosol)
   Genes: 428126.7.peg.738

3. ribose-5-phosphate isomerase, EC 5.3.1.6
   alpha-D-Ribose 5-phosphate ⇌ D-ribulose 5-phosphate(2-)  (cytosol)
   Genes: 428126.7.peg.2138 or 428126.7.peg.418

4. ribulose 5-phosphate 3-epimerase, EC 5.1.3.1
   D-ribulose 5-phosphate(2-) ⇌ D-xylulose 5-phosphate(2-)  (cytosol)
   Genes: 0000000.0.peg.364

5. transketolase, EC 2.2.1.1
   alpha-D-Ribose 5-phosphate + D-xylulose 5-phosphate(2-) ⇌ Glyceraldehyde 3-phosphate + Sedoheptulose 7-phosphate  (cytosol)
   Genes: 428126.7.peg.1117

6. transaldolase, EC 2.2.1.2
   Glyceraldehyde 3-phosphate + Sedoheptulose 7-phosphate ⇌ D-Erythrose 4-phosphate + D-Fructose 6-phosphate  (cytosol)
   Genes: 428126.7.peg.144 or 428126.7.peg.665

7. Sedoheptulose 1,7-bisphosphate D-glyceraldehyde-3-phosphate-lyase, EC 4.1.2.13
   Sedoheptulose 1,7-bisphosphate ⇌ Dihydroxyacetone phosphate + D-Erythrose 4-phosphate  (cytosol)
   Genes: 0000000.0.peg.2027

8. transketolase, EC 2.2.1.1
   D-Erythrose 4-phosphate + D-xylulose 5-phosphate(2-) ⇌ D-Fructose 6-phosphate + Glyceraldehyde 3-phosphate  (cytosol)
   Genes: 428126.7.peg.1117

9. ATPSedoheptulose 7-phosphate 1-phosphotransferase, EC 2.7.1.11
   ATP + Sedoheptulose 7-phosphate → ADP + H+ + Sedoheptulose 1,7-bisphosphate  (cytosol)
   Genes: 0000000.0.peg.1553 or 0000000.0.peg.2267 or 0000000.0.peg.515 or 0000000.0.peg.575